D-galacturonate degradation I in an organism or community that the file does not name
Subsystem of output_orthofinder_from_HS (PaulineGHG/aucomana), a genome-scale metabolic model of an organism or community that the file does not name. It holds 5 reactions and 6 genes.

1. tagaturonate reductase
   NAD+ + D-altronate <=> H+ + NADH + D-tagaturonate  (cytosol)
   Genes: EC042_1654

2. glucuronate isomerase
   aldehydo-D-galacturonate <=> D-tagaturonate  (cytosol)
   Genes: EC042_3386

3. altronate dehydratase
   D-altronate => H2O + 2-dehydro-3-deoxy-D-gluconate  (cytosol)
   Genes: EC042_3385

4. 2-dehydro-3-deoxygluconokinase
   2-dehydro-3-deoxy-D-gluconate + ATP => H+ + 2-dehydro-3-deoxy-D-gluconate 6-phosphate + ADP  (cytosol)
   Genes: EC042_3821

5. 2-dehydro-3-deoxyphosphogluconate aldolase/4-hydroxy-2-oxoglutarate aldolase
   2-dehydro-3-deoxy-D-gluconate 6-phosphate => pyruvate + D-glyceraldehyde 3-phosphate  (cytosol)
   Genes: (EC042_4049) or (EC042_2017)